chitin degradation II (Vibrio) in an organism or community that the file does not name
Subsystem of Mergem of draft translated to metanetx (mergem v1.1.0) (natJimenez/eukaryo_methods), a genome-scale metabolic model of an organism or community that the file does not name. It holds 3 reactions and 16 genes.
The model file names no subsystems; reactions are grouped by the subsystem or pathway that their identifiers have in BiGG, VMH, KEGG or MetaCyc, so a group may be only a fragment of its pathway.

- chitin + H2O -> 2 a chitodextrin in the cytosol. endochitinase, encoded by gp_EGW__ONE____FOUR____TWO____EIGHT____FIVE______FOUR____SIX______ONE__ or gp_EGW__ZERO____TWO____ONE____FOUR____SEVEN______FOUR____SIX______ONE__ or gp_EGV__NINE____EIGHT____SIX____ZERO____NINE______FOUR____SIX______ONE__ or gp_EGW__ONE____TWO____ZERO____TWO____SEVEN______FOUR____SIX______ONE__ or gp_EGW__ZERO____THREE____SIX____FOUR____NINE______FOUR____SIX______ONE__ or gp_EGW__ZERO____FIVE____FIVE____FIVE____FIVE______FOUR____SIX______ONE__ or gp_EGW__ZERO____THREE____SIX____FIVE____ZERO______FOUR____SIX______ONE__.
- N,N',N''-triacetylchitotriose + H2O -> N,N'-diacetylchitobiose + N-acetyl-D-glucosamine in the cytosol. chitotriose β-N-acetylglucosaminidase, encoded by gp_EGW__ZERO____THREE____TWO____SIX____THREE______FOUR____SIX______ONE__ or gp_EGW__ZERO____THREE____TWO____SIX____ONE______FOUR____SIX______ONE__ or gp_EGW__ZERO____EIGHT____EIGHT____TWO____SEVEN______FOUR____SIX______ONE__ or gp_EGW__ONE____FOUR____TWO____EIGHT____FIVE______FOUR____SIX______ONE__ or gp_EGW__ZERO____SIX____TWO____NINE____EIGHT______FOUR____SIX______ONE__ or gp_EGW__ZERO____EIGHT____TWO____THREE____EIGHT______FOUR____SIX______ONE__ or gp_EGW__ONE____FIVE____ZERO____ONE____SIX______FOUR____SIX______ONE__ or gp_EGW__ZERO____THREE____SIX____FOUR____NINE______FOUR____SIX______ONE__ or gp_EGV__NINE____THREE____FIVE____NINE____THREE______FOUR____SIX______ONE__ or gp_EGV__NINE____EIGHT____TWO____FOUR____ONE______FOUR____SIX______ONE__ or gp_EGW__ZERO____FOUR____FIVE____TWO____TWO______FOUR____SIX______ONE__.
- N,N'-diacetylchitobiose + H2O -> 2 N-acetyl-D-glucosamine in the cytosol. N,N'-diacetylchitobiose β-N-acetylglucosaminidase, encoded by gp_EGW__ZERO____THREE____TWO____SIX____THREE______FOUR____SIX______ONE__ or gp_EGW__ZERO____THREE____TWO____SIX____ONE______FOUR____SIX______ONE__ or gp_EGW__ZERO____EIGHT____EIGHT____TWO____SEVEN______FOUR____SIX______ONE__ or gp_EGW__ONE____FOUR____TWO____EIGHT____FIVE______FOUR____SIX______ONE__ or gp_EGW__ZERO____SIX____TWO____NINE____EIGHT______FOUR____SIX______ONE__ or gp_EGW__ZERO____EIGHT____TWO____THREE____EIGHT______FOUR____SIX______ONE__ or gp_EGW__ONE____FIVE____ZERO____ONE____SIX______FOUR____SIX______ONE__ or gp_EGW__ZERO____THREE____SIX____FOUR____NINE______FOUR____SIX______ONE__ or gp_EGV__NINE____THREE____FIVE____NINE____THREE______FOUR____SIX______ONE__ or gp_EGV__NINE____EIGHT____TWO____FOUR____ONE______FOUR____SIX______ONE__ or gp_EGW__ZERO____FOUR____FIVE____TWO____TWO______FOUR____SIX______ONE__.